Inositol phosphate metabolism - Aeromonas hydrophila J-1
KEGG pathway ahj00562
Organism: Aeromonas hydrophila J-1 (Prokaryotes > Bacteria > other Gammaproteobacteria > Aeromonas)
Projected from a reference pathway through KEGG orthologs, so not all of it need apply to this organism.
Class: Metabolism > Carbohydrate metabolism

Reactions:
1D-myo-Inositol 3-phosphate => myo-Inositol. 1D-myo-Inositol 3-phosphate + H2O <=> myo-Inositol + Orthophosphate (R01187, EC 3.1.3.25). Catalysed by myo-inositol-1(or 4)-monophosphatase: V469_13755.
Inositol 1-phosphate => myo-Inositol. Inositol 1-phosphate + H2O <=> myo-Inositol + Orthophosphate (R01185, EC 3.1.3.25). Catalysed by myo-inositol-1(or 4)-monophosphatase: V469_13755.
myo-Inositol <=> 2,4,6/3,5-Pentahydroxycyclohexanone. myo-Inositol + NAD+ <=> 2,4,6/3,5-Pentahydroxycyclohexanone + NADH + H+ (R01183, EC 1.1.1.18). Catalysed by myo-inositol 2-dehydrogenase / D-chiro-inositol 1-dehydrogenase: V469_07850.
2,4,6/3,5-Pentahydroxycyclohexanone <=> 3D-3,5/4-Trihydroxycyclohexane-1,2-dione. 2,4,6/3,5-Pentahydroxycyclohexanone <=> 3D-3,5/4-Trihydroxycyclohexane-1,2-dione + H2O (R02782, EC 4.2.1.44). Catalysed by inosose dehydratase: V469_07880.
3D-3,5/4-Trihydroxycyclohexane-1,2-dione => 5-Deoxy-D-glucuronate. 3D-3,5/4-Trihydroxycyclohexane-1,2-dione + H2O <=> 5-Deoxy-D-glucuronate (R08603, EC 3.7.1.22). Catalysed by 3D-(3,5/4)-trihydroxycyclohexane-1,2-dione acylhydrolase (decyclizing): V469_07835.
5-Deoxy-D-glucuronate <=> 2-Deoxy-5-keto-D-gluconic acid (R08503, EC 5.3.1.30). Catalysed by 5-deoxy-glucuronate isomerase: V469_07885.
2-Deoxy-5-keto-D-gluconic acid => 2-Deoxy-5-keto-D-gluconic acid 6-phosphate. 2-Deoxy-5-keto-D-gluconic acid + ATP <=> 2-Deoxy-5-keto-D-gluconic acid 6-phosphate + ADP (R05661, EC 2.7.1.92). Catalysed by 5-dehydro-2-deoxygluconokinase: V469_07875.
3-Oxopropanoate => Acetyl-CoA. 3-Oxopropanoate + CoA + NAD+ <=> Acetyl-CoA + CO2 + NADH + H+ (R00705, EC 1.2.1.18, 1.2.1.27). Catalysed by malonate-semialdehyde dehydrogenase (acetylating) / methylmalonate-semialdehyde dehydrogenase: V469_07825, V469_09960, V469_22005.
3-Oxopropanoate => Acetyl-CoA. 3-Oxopropanoate + CoA + NADP+ <=> Acetyl-CoA + CO2 + NADPH + H+ (R00706, EC 1.2.1.18). Catalysed by malonate-semialdehyde dehydrogenase (acetylating) / methylmalonate-semialdehyde dehydrogenase: V469_07825, V469_09960, V469_22005.
Glycerone phosphate => D-Glyceraldehyde 3-phosphate. D-Glyceraldehyde 3-phosphate <=> Glycerone phosphate (R01015, EC 5.3.1.1). Catalysed by triosephosphate isomerase (TIM): V469_04915, V469_12035.
myo-Inositol 4-phosphate => myo-Inositol. myo-Inositol 4-phosphate + H2O <=> myo-Inositol + Orthophosphate (R01186, EC 3.1.3.25). Catalysed by myo-inositol-1(or 4)-monophosphatase: V469_13755.
1D-chiro-Inositol <=> 1-Keto-D-chiro-inositol. 1D-chiro-Inositol + NAD+ <=> 1-Keto-D-chiro-inositol + NADH + H+ (R09951, EC 1.1.1.369). Catalysed by myo-inositol 2-dehydrogenase / D-chiro-inositol 1-dehydrogenase: V469_07850.
